Pyrimidine synthesis in Enterococcus faecalis Com 6
Subsystem of AGORA2 Enterococcus faecalis Com 6, a genome-scale metabolic model of Enterococcus faecalis Com 6, version 2.01. It holds 22 reactions and 16 genes.

1. Carbamoyl-Phosphate Synthase (Glutamine-Hydrolysing) (CBPS), EC 6.3.5.5
   2 ATP + L-glutamine + H2O + Bicarbonate -> 2 ADP + Carbamoyl phosphate + L-glutamate + 2 H+ + phosphate  (cytosol)
   Genes: 1158634.3.1477_1.peg or 1158634.3.1478_4.peg

2. aspartate carbamoyltransferase (ASPCT), EC 2.1.3.2
   L-aspartate + Carbamoyl phosphate -> N-Carbamoyl-L-aspartate + H+ + phosphate  (cytosol)
   Genes: 1158634.3.1480_5.peg

3. Dihydroorotase (DHORTS), EC 3.5.2.3
   (S)-dihydroorotate + H2O <-> N-Carbamoyl-L-aspartate + H+  (cytosol)
   Genes: 1158634.3.1479_6.peg

4. CTP Synthase (Glutamine) (CTPS2), EC 6.3.4.2
   ATP + L-glutamine + H2O + UTP -> ADP + CTP + L-glutamate + 2 H+ + phosphate  (cytosol)
   Genes: 1158634.3.988_19.peg

5. Fumarate dependent DHORD (DHORDfum), EC 1.3.98.1
   (S)-dihydroorotate + Fumarate -> Orotate + Succinate  (cytosol)
   Genes: 1158634.3.2067_8.peg or 1158634.3.285_9.peg

6. Orotidine-5-phosphate pyrophosphate phosphoribosyltransferase (OROTPT), EC 2.4.2.10
   Orotate + 5-Phospho-alpha-D-ribose 1-diphosphate -> Orotidine 5-phosphate + Diphosphate  (cytosol)
   Genes: 1158634.3.1473_13.peg

7. Orotidine-5-Phosphate Decarboxylase (OMPDC), EC 4.1.1.23
   H+ + Orotidine 5-phosphate -> CO2 + UMP  (cytosol)
   Genes: 1158634.3.1474_14.peg

8. Uridine Kinase (ATP:Uridine) (URIK1), EC 2.7.1.213, 2.7.1.48
   ATP + Uridine -> ADP + H+ + UMP  (cytosol)
   Genes: UE7_RS06340

9. cytidine kinase (dCTP:Cytidine) (URIK10), EC 2.7.1.48
   Cytidine + dCTP -> CMP + dCDP + H+  (cytosol)
   Genes: UE7_RS06340

10. cytidine kinase (dUTP:Cytidine) (URIK11), EC 2.7.1.48
   Cytidine + dUTP -> CMP + dUDP + H+  (cytosol)
   Genes: UE7_RS06340

11. cytidine kinase (dATP:Cytidine) (URIK12), EC 2.7.1.48
   Cytidine + dATP -> CMP + dADP + H+  (cytosol)
   Genes: UE7_RS06340

12. cytidine kinase (dGTP:Cytidine) (URIK13), EC 2.7.1.48
   Cytidine + dGTP -> CMP + dGDP + H+  (cytosol)
   Genes: UE7_RS06340

13. cytidine kinase (dTTP:Cytidine) (URIK14), EC 2.7.1.48
   Cytidine + dTTP -> CMP + dTDP + H+  (cytosol)
   Genes: UE7_RS06340

14. uridine kinase (GTP:Uridine) (URIK2), EC 2.7.1.48
   GTP + Uridine -> GDP + H+ + UMP  (cytosol)
   Genes: UE7_RS06340

15. uridine kinase (ITP:Uridine) (URIK3), EC 2.7.1.48
   ITP(3-) + Uridine -> H+ + IDP(3-) + UMP  (cytosol)
   Genes: UE7_RS06340

16. uridine kinase (UTP:Uridine) (URIK4), EC 2.7.1.48
   Uridine + UTP -> H+ + UDP + UMP  (cytosol)
   Genes: UE7_RS06340

17. uridine kinase (dCTP:Uridine) (URIK5), EC 2.7.1.48
   dCTP + Uridine -> dCDP + H+ + UMP  (cytosol)
   Genes: UE7_RS06340

18. uridine kinase (dUTP:Uridine) (URIK6), EC 2.7.1.48
   dUTP + Uridine -> dUDP + H+ + UMP  (cytosol)
   Genes: UE7_RS06340

19. uridine kinase (dATP:Uridine) (URIK7), EC 2.7.1.48
   dATP + Uridine -> dADP + H+ + UMP  (cytosol)
   Genes: UE7_RS06340

20. uridine kinase (dGTP:Uridine) (URIK8), EC 2.7.1.48
   dGTP + Uridine -> dGDP + H+ + UMP  (cytosol)
   Genes: UE7_RS06340

21. uridine kinase (dTTP:Uridine) (URIK9), EC 2.7.1.48
   dTTP + Uridine -> dTDP + H+ + UMP  (cytosol)
   Genes: UE7_RS06340

22. yUMP synthetase (YUMPS), EC 4.2.1.70
   alpha-D-Ribose 5-phosphate + uracil <-> H2O + Pseudouridine 5-phosphate  (cytosol)
   Genes: ((UE7_RS04325 or UE7_RS15505) and UE7_RS08910) or unknown genes and UE7_RS05510 and unknown gene and UE7_RS10720 and UE7_RS09840)